blankName (saracardoso/Metabolic_Models): Glycosphingolipid biosynthesis-lacto and neolacto series
Organism: Homo sapiens
40 reactions and 25 genes.

- LacCer pool + UDP-N-acetylglucosamine -> H+ + lc3Cer + UDP in the cytosol. MAR00859 (EC 2.4.1.206), encoded by B3GNT5.
- lc3Cer + UDP-galactose -> H+ + lc4Cer + UDP in the cytosol. MAR00860 (EC 2.4.1.86), encoded by B3GALT2 or B3GALT1 or B3GALT5. Closed in the default model.
- GDP-L-fucose + lc4Cer -> GDP + H+ + IV2Fuc-Lc4Cer in the cytosol. MAR00864 (EC 2.4.1.69), encoded by FUT1 or FUT2. Closed in the default model.
- IV2Fuc-Lc4Cer + UDP-N-acetyl-D-galactosamine -> H+ + type I A glycolipid + UDP in the cytosol. MAR00867 (EC 2.4.1.40), encoded by ABO. Closed in the default model.
- GDP-L-fucose + type I A glycolipid -> fucacgalfucgalacglcgalgluside heparan sulfate + GDP + H+ in the cytosol. MAR00870 (EC 2.4.1.65), encoded by FUT5 or FUT6 or FUT3. Closed in the default model.
- IV2Fuc-Lc4Cer + UDP-galactose -> H+ + type I B glycolipid + UDP in the cytosol. MAR00868 (EC 2.4.1.37), encoded by ABO. Closed in the default model.
- lc4Cer + UDP-galactose -> G00038 + H+ + UDP in the cytosol. MAR00865 (EC 2.4.1.87), encoded by GBGT1. Closed in the default model.
- G00038 + GDP-L-fucose -> GDP + H+ + type I B glycolipid in the cytosol. MAR00866 (EC 2.4.1.69), encoded by FUT1 or FUT2. Closed in the default model.
- lc3Cer + UDP-galactose -> H+ + paragloboside + UDP in the cytosol. MAR00875 (EC 2.4.1.-), encoded by B4GALT1 or B4GALT2 or B4GALT4 or B4GALT3.
- CMP-N-acetylneuraminate + paragloboside -> CMP + H+ + sialyl-3-paragloboside in the cytosol. MAR00876 (EC 2.4.99.10), encoded by ST3GAL6.
- CMP-N-acetylneuraminate + sialyl-3-paragloboside -> 3,8-LD1 + CMP + H+ in the cytosol. MAR00877 (EC 2.4.99.8), encoded by ST8SIA1.
- GDP-L-fucose + sialyl-3-paragloboside -> GDP + H+ + IV3NeuAc,III3Fuc-nLc4Cer in the cytosol. MAR00878 (EC 2.4.1.152, 2.4.1.-), encoded by FUT9 or FUT7 or FUT4. Closed in the default model.
- GDP-L-fucose + paragloboside -> GDP + H+ + IV2Fuc-nLc4Cer in the cytosol. MAR00883 (EC 2.4.1.69), encoded by FUT1 or FUT2. Closed in the default model.
- IV2Fuc-nLc4Cer + UDP-N-acetyl-D-galactosamine -> H+ + type II A antigen + UDP in the cytosol. MAR00884 (EC 2.4.1.40), encoded by ABO. Closed in the default model.
- type II A antigen + UDP-galactose -> G00057 + H+ + UDP in the cytosol. MAR00885 (EC 2.4.1.-), no gene assigned. Closed in the default model.
- G00057 + GDP-L-fucose -> GDP + H+ + type III H glycolipid in the cytosol. MAR00886 (EC 2.4.1.69), encoded by FUT1 or FUT2. Closed in the default model.
- type III H glycolipid + UDP-N-acetyl-D-galactosamine -> H+ + type III A glycolipid + UDP in the cytosol. MAR00887 (EC 2.4.1.40), encoded by ABO. Closed in the default model.
- paragloboside + UDP-N-acetylglucosamine -> H+ + nLc5Cer + UDP in the cytosol. MAR00889 (EC 2.4.1.149, 2.4.1.-), encoded by B3GNT2 or B4GAT1 or B3GNT4 or B3GNT3. Closed in the default model.
- nLc5Cer + UDP-galactose -> H+ + nLc6Cer + UDP in the cytosol. MAR00890 (EC 2.4.1.-), encoded by B4GALT1 or B4GALT2 or B4GALT4 or B4GALT3. Closed in the default model.
- nLc6Cer + UDP-N-acetylglucosamine -> H+ + nLc7Cer + UDP in the cytosol. MAR00891 (EC 2.4.1.149, 2.4.1.-), encoded by B3GNT2 or B4GAT1 or B3GNT4 or B3GNT3. Closed in the default model.
- nLc7Cer + UDP-galactose -> H+ + nLc8Cer + UDP in the cytosol. MAR00892 (EC 2.4.1.-), encoded by B3GNT3. Closed in the default model.
- GDP-L-fucose + nLc8Cer -> G00084 + GDP + H+ in the cytosol. MAR00893 (EC 2.4.1.152, 2.4.1.65, 2.4.1.-), encoded by FUT5 or FUT6 or FUT3 or FUT9 or FUT4. Closed in the default model.
- G00084 + GDP-L-fucose -> G00085 + GDP + H+ in the cytosol. MAR00894 (EC 2.4.1.152, 2.4.1.65, 2.4.1.-), encoded by FUT5 or FUT6 or FUT3 or FUT9 or FUT4. Closed in the default model.
- G00085 + GDP-L-fucose -> G00086 + GDP + H+ in the cytosol. MAR00895 (EC 2.4.1.152, 2.4.1.65, 2.4.1.-), encoded by FUT5 or FUT6 or FUT3 or FUT9 or FUT4. Closed in the default model.
- GDP-L-fucose + nLc6Cer -> GDP + H+ + VI2Fuc-nLc6 in the cytosol. MAR00898 (EC 2.4.1.69), encoded by FUT1 or FUT2. Closed in the default model.
- GDP-L-fucose + VI2Fuc-nLc6 -> G00081 + GDP + H+ in the cytosol. MAR00899 (EC 2.4.1.152, 2.4.1.65, 2.4.1.-), encoded by FUT5 or FUT6 or FUT3 or FUT9 or FUT4. Closed in the default model.
- G00081 + GDP-L-fucose -> G00082 + GDP + H+ in the cytosol. MAR00900 (EC 2.4.1.152, 2.4.1.65, 2.4.1.-), encoded by FUT5 or FUT6 or FUT3 or FUT9 or FUT4. Closed in the default model.
- UDP-galactose + VI2Fuc-nLc6 -> G00083 + H+ + UDP in the cytosol. MAR00901 (EC 2.4.1.37), encoded by ABO. Closed in the default model.
- UDP-N-acetyl-D-galactosamine + VI2Fuc-nLc6 -> G00072 + H+ + UDP in the cytosol. MAR00902 (EC 2.4.1.40), encoded by ABO. Closed in the default model.
- G00072 + UDP-galactose -> G00073 + H+ + UDP in the cytosol. MAR00903 (EC 2.4.1.-), no gene assigned. Closed in the default model.
- G00073 + GDP-L-fucose -> G00074 + GDP + H+ in the cytosol. MAR00904 (EC 2.4.1.69), encoded by FUT1 or FUT2. Closed in the default model.
- G00074 + UDP-N-acetyl-D-galactosamine -> H+ + type IIIAb + UDP in the cytosol. MAR00905 (EC 2.4.1.40), encoded by ABO. Closed in the default model.
- nLc6Cer + UDP-N-acetylglucosamine -> G00077 + H+ + UDP in the cytosol. MAR00906 (EC 2.4.1.150), encoded by GCNT2. Closed in the default model.
- G00077 + UDP-galactose -> H+ + iso-nLc8Cer + UDP in the cytosol. MAR00907 (EC 2.4.1.-), no gene assigned. Closed in the default model.
- GDP-L-fucose + iso-nLc8Cer -> GDP + H+ + monofucosyllactoisooctaosylceramide in the cytosol. MAR00908 (EC 2.4.1.69), encoded by FUT1 or FUT2. Closed in the default model.
- GDP-L-fucose + monofucosyllactoisooctaosylceramide -> G00079 + GDP + H+ in the cytosol. MAR00909 (EC 2.4.1.69), encoded by FUT1 or FUT2. Closed in the default model.
- CMP-N-acetylneuraminate + nLc6Cer -> CMP + H+ + VI3NeuAc-nLc6Cer in the cytosol. MAR00910 (EC 2.4.99.10), encoded by ST3GAL6. Closed in the default model.
- GDP-L-fucose + nLc6Cer -> GDP + H+ + III3Fuc-nLc6Cer in the cytosol. MAR00911 (EC 2.4.1.152, 2.4.1.65, 2.4.1.-), encoded by FUT5 or FUT6 or FUT3 or FUT9 or FUT4. Closed in the default model.
- G00040 + GDP + H+ -> GDP-L-fucose + type I B glycolipid in the cytosol. MAR00873 (EC 2.4.1.65), encoded by FUT5 or FUT6 or FUT3. Closed in the default model.
- sphingosine + UDP-galactose <-> H+ + psychosine + UDP in the cytosol. MAR00912 (EC 2.4.1.23), no gene assigned.